Sulfur metabolism - Lacticaseibacillus rhamnosus LOCK908
KEGG pathway lrc00920
Organism: Lacticaseibacillus rhamnosus LOCK908 (Prokaryotes > Bacteria > Bacilli > Lacticaseibacillus)
Genes are placed on KEGG's reference pathway by orthology. The organism may not use every step.
Class: Metabolism > Energy metabolism

Sulfur is an essential element for life and the metabolism of organic sulfur compounds plays an important role in the global sulfur cycle. Sulfur occurs in various oxidation states ranging from +6 in sulfate to -2 in sulfide (H2S). Sulfate reduction can occur in both an energy consuming assimilatory pathway and an energy producing dissimilatory pathway. The assimilatory pathway, which is found in a wide range of organisms, produces reduced sulfur compounds for the biosynthesis of S-containing amino acids and does not lead to direct excretion of sulfide. In the dissimilatory pathway, which is restricted to obligatory anaerobic bacterial and archaeal lineages, sulfate (or sulfur) is the terminal electron acceptor of the respiratory chain producing large quantities of inorganic sulfide. Both pathways start from the activation of sulfate by reaction with ATP to form adenylyl sulfate (APS). In the assimilatory pathway APS is converted to 3'-phosphoadenylyl sulfate (PAPS) and then reduced to sulfite, and sulfite is further reduced to sulfide by the assimilatory sulfite reductase. In the dissimilatory pathway APS is directly reduced to sulfite, and sulfite is further reduced to sulfide by the dissimilatory sulfite reductase. The capacity for oxidation of sulfur is quite widespread among bacteria and archaea, comprising phototrophs and chemolithoautotrophs. The SOX (sulfur-oxidation) system is a well-known sulfur oxidation pathway and is found in both photosynthetic and non-photosynthetic sulfur-oxidizing bacteria. Green sulfur bacteria and purple sulfur bacteria carry out anoxygenic photosynthesis with reduced sulfur compounds such as sulfide and elemental sulfur, as well as thiosulfate (in some species with the SOX system), as the electron donor for photoautotrophic growth. In some chemolithoautotrophic sulfur oxidizers (such as Thiobacillus denitrificans), it has been suggested that dissimilatory sulfur reduction enzymes operate in the reverse direction, forming a sulfur oxidation pathway from sulfite to APS and then to sulfate.

Cysteine biosynthesis, serine => cysteine (module M00021, complete in this genome)
1. L-Serine => O-Acetyl-L-serine. L-Serine + Acetyl-CoA <=> O-Acetyl-L-serine + CoA (R00586, EC 2.3.1.30). Catalysed by serine O-acetyltransferase: LOCK908_0560.
2. O-Acetyl-L-serine + Hydrogen sulfide => L-Cysteine. O-Acetyl-L-serine + Hydrogen sulfide <=> L-Cysteine + Acetate (R00897, EC 2.5.1.47). Catalysed by cysteine synthase: LOCK908_0561.

Further reactions
* 3'-Phosphoadenylyl sulfate => Adenylyl sulfate. 3'-Phosphoadenylyl sulfate + H2O <=> Adenylyl sulfate + Orthophosphate (R00508, EC 3.1.3.7). Catalysed by bifunctional oligoribonuclease and PAP phosphatase NrnA: LOCK908_0756, LOCK908_2858.

Other genes on the map
* LOCK908_2504: ABC-type nitrate/sulfonate/bicarbonate transport systems [K15553]
* LOCK908_2508: Alkanesulfonates transport system permease protein [K15554]
* LOCK908_2507: Alkanesulfonates ABC transporter ATP-binding protein/Sulfonate ABC transporter, ATP-binding subunit SsuB [K15555; EC 7.6.2.14]

Modules complete in this genome
* Cysteine biosynthesis, serine => cysteine (M00021)
